One subsystem of AGORA2 Helicobacter pylori F30, a genome-scale metabolic model of Helicobacter pylori F30, version 2.01: 7 reactions and 6 genes.
Reactions are grouped by the subsystem they have in other AGORA2 strains.

1. ATP:2-deoxy-5-hydroxymethylcytidine-5-diphosphate phosphotransferase
   2-Deoxy-5-hydroxymethylcytidine-5-diphosphate + ATP <-> 2-Deoxy-5-hydroxymethylcytidine-5-triphosphate + ADP  (cytoplasm)
   Genes: WP_000813733.1

2. Cytidine Deaminase, EC 3.5.4.5
   Cytidine + H2O + H+ -> Ammonium + Uridine  (cytoplasm)
   Genes: HPF30_RS03885

3. Deoxycytidine Deaminase, EC 3.5.4.5
   Deoxycytidine + H2O + H+ -> Deoxyuridine + Ammonium  (cytoplasm)
   Genes: HPF30_RS03885

4. DUTP Diphosphatase, EC 3.6.1.-, 3.6.1.23, 3.6.1.9
   dUTP + H2O -> dUMP + H+ + Diphosphate  (cytoplasm)
   Genes: WP_000694164.1 or HPF30_RS02510

5. 5-Nucleotidase (dUMP), EC 3.1.3.5, 3.1.3.89
   dUMP + H2O -> Deoxyuridine + phosphate  (cytoplasm)
   Genes: HPF30_RS02200

6. 5, 6-Dihydrouracil:NAD+ Oxidoreductase, EC 1.3.1.1
   5,6-dihydrouracil + NAD+ -> H+ + NADH + uracil  (cytoplasm)
   Genes: WP_000643530.1

7. 5, 6-Dihydrothymine:NAD+ Oxidoreductase, EC 1.3.1.1
   H+ + NADH + Thymine -> 5,6-dihydrothymine + NAD+  (cytoplasm)
   Genes: WP_000643530.1

Subsystem: Pyrimidine catabolism